Cardiolipin Biosynthesis CL(22:5(4Z,7Z,10Z,13Z,16Z)/16:1(9Z)/18:0/18:2(9Z,12Z)) (SMP0689701)

Organism: Rattus norvegicus
Category: Metabolite Pathway / Metabolic
Propagated by homology from SMP0236793

Description
Cardiolipin (CL) is an important component of the inner mitochondrial membrane where it constitutes about 20% of the total lipid composition. It is essential for the optimal function of numerous enzymes that are involved in mitochondrial energy metabolism (Wikipedia). Cardiolipin biosynthesis occurs mainly in the mitochondria, but there also exists an alternative synthesis route for CDP-diacylglycerol that takes place in the endoplasmic reticulum. This second route may supplement this pathway. All membrane-localized enzymes are coloured dark green in the image. First, dihydroxyacetone phosphate (or glycerone phosphate) from glycolysis is used by the cytosolic enzyme glycerol-3-phosphate dehydrogenase [NAD(+)] to synthesize sn-glycerol 3-phosphate. Second, the mitochondrial outer membrane enzyme glycerol-3-phosphate acyltransferase esterifies an acyl-group to the sn-1 position of sn-glycerol 3-phosphate to form 1-acyl-sn-glycerol 3-phosphate (lysophosphatidic acid or LPA). Third, the enzyme 1-acyl-sn-glycerol-3-phosphate acyltransferase converts LPA into phosphatidic acid (PA or 1,2-diacyl-sn-glycerol 3-phosphate) by esterifying an acyl-group to the sn-2 position of the glycerol backbone. PA is then transferred to the inner mitochondrial membrane to continue cardiolipin synthesis. Fourth, magnesium-dependent phosphatidate cytidylyltransferase catalyzes the conversion of PA into CDP-diacylglycerol. Fifth, CDP-diacylglycerol--glycerol-3-phosphate 3-phosphatidyltransferase synthesizes phosphatidylglycerophosphate (PGP). Sixth, phosphatidylglycerophosphatase and protein-tyrosine phosphatase dephosphorylates PGP to form phosphatidylglycerol (PG). Last, cardiolipin synthase catalyzes the synthesis of cardiolipin by transferring a phosphatidyl group from a second CDP-diacylglycerol to PG. It requires a divalent metal cation cofactor.

References
PMID 15057822, PMID 22673903, PMID 15489334, PMID 15632090